Alistipes shahii WAL 8301 (Venkateshwaran-32/microbiome_butyrate_production_research-): Pyruvate metabolism
Organism: Alistipes shahii WAL 8301
16 reactions and 14 genes.

reaction | equation | compartment | EC | gene rule | PMID
AACGLYDH: aldehyde dehydrogenase (aminoacetaldehyde, nad[c]) | Aminoacetaldehyde + H2O + NAD+ ⇌ Glycine + 2 H+ + NADH | cytoplasm | 1.2.1.3 | g.3099.peg.587 | -
ALCD4: alcohol dehydrogenase (butanol) | butanol + NAD+ ⇌ Butanal + H+ + NADH | cytoplasm | 1.1.1.- | g.3099.peg.56 and unknown gene | -
LACLi: S lactate acetaldehyde lyase formate forming, irreversible | (S)-lactate → acetaldehyde + Formate | cytoplasm | - | g.3099.peg.1037 | -
ME2: Malic Enzyme (NADP) | (S)-malate(2-) + NADP+ → CO2 + NADPH + pyruvate | cytoplasm | 1.1.1.40 | g.3099.peg.2092 | -
LDH_D: D-Lactate Dehydrogenase | (R)-lactate + NAD+ ⇌ H+ + NADH + pyruvate | cytoplasm | 1.1.1.28 | g.3099.peg.1913 or g.3099.peg.1913 | -
PFL: pyruvate formate lyase | CoA + pyruvate → Acetyl-CoA + Formate | cytoplasm | 2.3.1.54 | g.3099.peg.1405 or g.3099.peg.1333 | -
POR4: Pyruvate-flavodoxin oxidoreductase (EC 1.2.7.-) | Acetyl-CoA + CO2 + Reduced ferredoxin ⇌ CoA + Oxidized ferredoxin + H+ + pyruvate | cytoplasm | 1.2.7.1 | g.3099.peg.2905 | -
POX: pyruvate oxidase | H2O + pyruvate + Ubiquinone-8 → acetate + CO2 + Ubiquinol-8 | cytoplasm | 1.2.2.2 | g.3099.peg.1304 | -
ACKr: acetate kinase | acetate + ATP ⇌ Acetyl phosphate + ADP | cytoplasm | 2.7.2.1 | g.3099.peg.2406 | -
PTAr: phosphotransacetylase | Acetyl-CoA + phosphate ⇌ Acetyl phosphate + CoA | cytoplasm | 2.3.1.8 | - | -
MGSA: Methylglyoxal Synthase | Dihydroxyacetone phosphate → methylglyoxal + phosphate | cytoplasm | 4.2.3.3 | g.3099.peg.657 | -
LGTHL: Lactoylglutathione Lyase | Reduced glutathione + methylglyoxal → (R)-S-lactoylglutathionate(1-) | cytoplasm | 4.4.1.5 | g.3099.peg.2678 | -
GLYOX: Hydroxyacylglutathione Hydrolase | H2O + (R)-S-lactoylglutathionate(1-) → Reduced glutathione + H+ + (R)-lactate | cytoplasm | 3.1.2.6 | g.3099.peg.22 | -
D_LACD: D-Lactate dehydrogenase irreversible | 2 Ferricytochrome c + (R)-lactate → 2 Ferrocytochrome C + 2 H+ + pyruvate | cytoplasm | 1.1.2.4, 1.1.2.5 | g.3099.peg.1913 | -
LDH_D2: D-lactate dehydrogenase | (R)-lactate + Ubiquinone-8 → pyruvate + Ubiquinol-8 | cytoplasm | 1.1.2.4 | g.3099.peg.1913 | -
PPCr: phosphoenolpyruvate carboxylase, reversible | H+ + Oxaloacetate + phosphate ⇌ CO2 + H2O + Phosphoenolpyruvate | cytoplasm | 4.1.1.31 | g.3099.peg.459 | -

Genes: g.3099.peg.587, g.3099.peg.2406, g.3099.peg.56, g.3099.peg.1913, g.3099.peg.22, g.3099.peg.1037, g.3099.peg.2678, g.3099.peg.2092, g.3099.peg.657, g.3099.peg.1405, g.3099.peg.1333, g.3099.peg.2905, g.3099.peg.1304, g.3099.peg.459